A KEGG organism pathway
Organism: Lactococcus garvieae ATCC 49156 (Prokaryotes > Bacteria > Bacilli > Lactococcus)
Derived from the reference map by orthology, which does not show that the pathway is active here.

Genes:
* LCGT_0279: mevalonate kinase [K00869; EC 2.7.1.36]
* LCGT_0285: superoxide dismutase [K04564; EC 1.15.1.1]

The pathway described above: Peroxisome - Lactococcus garvieae ATCC 49156
KEGG pathway lgr04146
Class: Cellular Processes > Transport and catabolism
